# Cardiolipin Biosynthesis CL(14:1(11Z)/16:0/16:1(9Z)/18:0) (SMP0009142, PW010000)

Organism: Saccharomyces cerevisiae
Category: Metabolic

## Summary
The biosynthesis of cardiolipin (CL) begins in the endoplasmic reticulum. Glycerone phosphate interacts with an NADPH resulting in the release of NADP and glycerol 3-phosphate. Glycerol 3-phosphate reacts with glycerol-3-phosphate O-acyltransferase resulting in the release of 1-acyl-sn-glycerol 3-phosphate (lysophosphatidic acid or LysoPA). The resulting compound reacts with an acyl-CoA via lysophosphatidate acyltransferase, resulting in the release of a phosphatidic acid (PA or 1,2-diacyl-sn-glycerol 3-phosphate). Phosphatidic acid is transported to the mitochondrial outer membrane. Once in, it gets transported into the mitochondrial inner membrane. The phosphatidic acid reacts with cytidine triphosphate through a phosphatidate cytidyltransferase resulting in the release of a CDP-diacylglycerol (CDP-DG). The resulting compound reacts with a glycerol 3-phosphate through a CDP-diacylglycerol-glycerol-3-phosphate 3-phosphatidyltransferase resulting in the release of cytidine monophosphate and phosphatidylglycerophosphate (PGP). PGP reacts with phosphatidylglycerophosphatase GEP4 resulting in the release of phosphatidylglycerol (PG). PG reacts with a CDP-DG through a cardiolipin synthase resulting in the release of CL and cytidine monophosphate. Cardiolipin remodelling begins with the removal of an acyl chain to form 1-monolysocardiolipin (1-MLCL) via the lipase Cld1p. This is followed by the enzyme Taz1p transferring an acyl chain from a phospholipid (e.g. phosphatidylcholine) to reform cardiolipin.

## Proteins
Glycerol-3-phosphate O-acyltransferase 2 (GPT2, P36148); Glycerol-3-phosphate O-acyltransferase 1 (SCT1, P32784); acyl-CoA:lyso-phospholipid acyltransferase (ALE1, Q08548); Probable 1-acyl-sn-glycerol-3-phosphate acyltransferase (SLC1, P33333); Lipase 4 (TGL4, P36165); Lysophosphatidic acid:oleoyl-CoA acyltransferase 1 (LOA1, Q06508); Lipase 5 (TGL5, Q12043); CDP-diacylglycerol--glycerol-3-phosphate 3-phosphatidyltransferase (PGS1, P25578); Phosphatidate cytidylyltransferase, mitochondrial (TAM41, P53230); Phosphatidylglycerophosphatase GEP4, mitochondrial (GEP4, P38812); Protein UPS1, mitochondrial (UPS1, Q05776); Mitochondrial distribution and morphology protein 34 (MDM34, P53083); Phosphatidate cytidylyltransferase (CDS1, P38221); Mitochondrial distribution and morphology protein 35 (MDM35, O60200); Maintenance of mitochondrial morphology protein 1 (MMM1, P41800); Mitochondrial distribution and morphology protein 10 (MDM10, P18409); Mitochondrial distribution and morphology protein 12 (MDM12, Q92328); Cardiolipin synthase (CMP-forming) (CRD1, Q07560); lipase Cldp1 (CENPK1137D_3078, N1P9W4); transacylase Taz1p (CENPK1137D_1833, N1NWI7)

## Metabolites
(2E)-Hexadecenoyl-CoA; 1-MLCL(0:0/16:0/16:0/16:0); 1-palmitoylglycerol 3-phosphate; 2-MLCL(16:0/16:0/16:0/0:0); CDP-DG(14:1(11Z)/16:0); CDP-DG(16:1(9Z)/18:0); CL(14:1(11Z)/16:0/16:1(9Z)/18:0); Coenzyme A; Cytidine monophosphate; Cytidine triphosphate; Glycerol 3-phosphate; Glycerone phosphate; Hydrogen Ion; NADP; NADPH; PA(14:1(11Z)/16:0); PG(14:1(11Z)/16:0); PGP(14:1(11Z)/16:0); Palmityl-CoA; Phosphate; Pyrophosphate; Water

## Reactions
1. Hydrogen Ion + Glycerone phosphate + NADPH => NADP + Glycerol 3-phosphate
2. (2E)-Hexadecenoyl-CoA + Glycerol 3-phosphate => Coenzyme A + 1-palmitoylglycerol 3-phosphate; enzyme: Glycerol-3-phosphate O-acyltransferase (GPT2, SCT1)
3. Palmityl-CoA + 1-palmitoylglycerol 3-phosphate => Coenzyme A + PA(14:1(11Z)/16:0); enzyme: oleoyl-CoA: lysophosphatidate acyltransferase (LOA1, ALE1, TGL4, SLC1, TGL5)
4. Transport: PA(14:1(11Z)/16:0) [Mitochondrial Outer Membrane] => PA(14:1(11Z)/16:0) [Inner Membrane]; transporter: Ups1/Mdm35p heterodimer (UPS1, MDM35)
5. Transport: PA(14:1(11Z)/16:0) [Endoplasmic Reticulum] => PA(14:1(11Z)/16:0) [Mitochondrial Outer Membrane]; transporter: ERMES COMPLEX (MMM1, MDM12, MDM10, MDM34)
6. PA(14:1(11Z)/16:0) + Cytidine triphosphate + Hydrogen Ion => CDP-DG(14:1(11Z)/16:0) + Pyrophosphate; enzyme: Phosphatidate cytidylyltransferase (CDS1, TAM41); EC 2.7.7.41
7. CDP-DG(14:1(11Z)/16:0) + Glycerol 3-phosphate => Cytidine monophosphate + PGP(14:1(11Z)/16:0) + Hydrogen Ion; enzyme: CDP-diacylglycerol--glycerol-3-phosphate 3-phosphatidyltransferase (PGS1); EC 2.7.8.5
8. Water + PGP(14:1(11Z)/16:0) => PG(14:1(11Z)/16:0) + Phosphate; enzyme: Phosphatidylglycerophosphatase GEP4, mitochondrial (GEP4); EC 3.1.3.27
9. PG(14:1(11Z)/16:0) + CDP-DG(16:1(9Z)/18:0) => Cytidine monophosphate + Hydrogen Ion + CL(14:1(11Z)/16:0/16:1(9Z)/18:0); enzyme: Cardiolipin synthase (CMP-forming) (CRD1); EC 2.7.8.41
10. CL(14:1(11Z)/16:0/16:1(9Z)/18:0) => CL(14:1(11Z)/16:0/16:1(9Z)/18:0) (the change is not specified)
11. CL(14:1(11Z)/16:0/16:1(9Z)/18:0) => 1-MLCL(0:0/16:0/16:0/16:0); enzyme: lipase Cldp1 (CENPK1137D_3078)
12. 1-MLCL(0:0/16:0/16:0/16:0) => 2-MLCL(16:0/16:0/16:0/0:0)
13. 2-MLCL(16:0/16:0/16:0/0:0) => 2-MLCL(16:0/16:0/16:0/0:0) (the change is not specified)
14. 2-MLCL(16:0/16:0/16:0/0:0) => CL(14:1(11Z)/16:0/16:1(9Z)/18:0); enzyme: transacylase Taz1p (CENPK1137D_1833)